Prevotella_stercorea_DSM_18206 (opencobra/cobratoolbox): Folate metabolism
Organism: Leyella stercorea DSM 18206
26 reactions and 19 genes.

1. 4-amino-4-deoxychorismate synthase (ADCS), EC 2.6.1.85
   chorismate + L-glutamine -> 4-amino-4-deoxychorismate + L-glutamate(1-)  (cytosol)
   Genes: g.23116.CDS.1582 or g.23116.CDS.1898 or g.23116.CDS.1898

2. 4-aminobenzoate synthase (ADCL), EC 4.1.3.38
   4-amino-4-deoxychorismate -> 4-Aminobenzoate + H+ + pyruvate  (cytosol)
   Genes: g.23116.CDS.1741

3. dihydropteroate synthase (DHPS)
   2-Amino-4-hydroxy-6-hydroxymethyl-7,8-dihydropteridine + 4-Aminobenzoate -> Dihydropteroate + H2O  (cytosol)
   Genes: g.23116.CDS.2036

4. dihydrofolate synthase (DHFS), EC 6.3.2.12, 6.3.2.17
   ATP + Dihydropteroate + L-glutamate(1-) -> ADP + 7,8-Dihydrofolate + H+ + phosphate  (cytosol)
   Genes: g.23116.CDS.1728 and g.23116.CDS.1728

5. dihydrofolate reductase (DHFOR2)
   7,8-Dihydrofolate + NADP+ <-> Folate + NADPH  (cytosol)
   Genes: g.23116.CDS.771 or g.23116.CDS.2274

6. Dihydrofolate Reductase (DHFR), EC 1.5.1.3
   7,8-Dihydrofolate + H+ + NADPH <-> NADP+ + 5,6,7,8-Tetrahydrofolate  (cytosol)
   Genes: g.23116.CDS.771 or g.23116.CDS.2274

7. TetrahydrofolateL-glutamate gamma-ligase (ADP-forming) (FPGS_tm), EC 6.3.2.17
   ATP + L-glutamate(1-) + 5,6,7,8-Tetrahydrofolate -> ADP + H+ + phosphate + Tetrahydrofolyl-[Glu](2)  (cytosol)
   Genes: g.23116.CDS.1728 and g.23116.CDS.1728

8. Formate-Tetrahydrofolate Ligase (FTHFL)
   ATP + Formate + 5,6,7,8-Tetrahydrofolate -> 10-Formyltetrahydrofolate + ADP + phosphate  (cytosol)
   Genes: g.23116.CDS.163

9. Folylpolyglutamate Synthetase (10Fthf) (FPGS7)
   10-Formyltetrahydrofolate + ATP + 4 L-glutamate(1-) -> 10-formyltetrahydrofolate-[Glu](5) + ADP + 3 H2O + H+ + phosphate  (cytosol)
   Genes: g.23116.CDS.1728 and g.23116.CDS.1728

10. Methenyltetrahydrofolate Cyclohydrolase (MTHFC), EC 1.5.1.15, 3.5.4.9
   H2O + 5,10-Methenyltetrahydrofolate <-> 10-Formyltetrahydrofolate + H+  (cytosol)
   Genes: (g.23116.CDS.50 and g.23116.CDS.50) or g.23116.CDS.163

11. Glutamate formiminotransferase (EC 2.1.2.5) @ Glutamate formyltransferase (GLUFORT)
   5-Formiminotetrahydrofolate + L-glutamate(1-) <-> N-Formimidoyl-L-glutamate + H+ + 5,6,7,8-Tetrahydrofolate  (cytosol)
   Genes: g.23116.CDS.296

12. Glycine Cleavage System (GLYCL), EC 1.4.4.2, 1.8.1.4, 2.1.2.10
   Glycine + NAD+ + 5,6,7,8-Tetrahydrofolate -> CO2 + 5,10-Methylenetetrahydrofolate + NADH + Ammonium  (cytosol)

13. methylenetetrahydrofolate reductase NADPH2 (METFR)
   5-Methyltetrahydrofolate + NADP+ <-> 2 H+ + 5,10-Methylenetetrahydrofolate + NADPH  (cytosol)
   Genes: g.23116.CDS.2343

14. Methylenetetrahydrofolate Dehydrogenase (NADP) (MTHFD), EC 1.5.1.5
   5,10-Methylenetetrahydrofolate + NADP+ <-> 5,10-Methenyltetrahydrofolate + NADPH  (cytosol)
   Genes: g.23116.CDS.50 and g.23116.CDS.50

15. Methylenetetrahydrofolate Dehydrogenase (NAD) (MTHFD2), EC 1.5.1.15
   5,10-Methylenetetrahydrofolate + NAD+ <-> 5,10-Methenyltetrahydrofolate + NADH  (cytosol)

16. 5-Methyltetrahydrofolate:NAD+ Oxidoreductase / Ec:1.5.1.20 (r0792)
   5-Methyltetrahydrofolate + NAD+ <-> 2 H+ + 5,10-Methylenetetrahydrofolate + NADH  (cytosol)
   Genes: g.23116.CDS.2343

17. dihydropteroate synthase (FOLD3), EC 2.5.1.15
   2-Amino-4-hydroxy-6-hydroxymethyl-7,8-dihydropteridine diphosphate + 4-Aminobenzoate -> Dihydropteroate + Diphosphate  (cytosol)
   Genes: g.23116.CDS.2036

18. alkaline phosphatase (Dihydroneopterin) (AKP1), EC 3.1.3.1
   7,8-dihydroneopterin 3-triphosphate(4-) + 3 H2O -> Dihydroneopterin + 2 H+ + 3 phosphate  (cytosol)
   Genes: g.23116.CDS.1088 or g.23116.CDS.2014 or g.23116.CDS.1505

19. dihydroneopterin aldolase (DHNPA)
   Dihydroneopterin -> 2-Amino-4-hydroxy-6-hydroxymethyl-7,8-dihydropteridine + glycolaldehyde  (cytosol)
   Genes: g.23116.CDS.516

20. 2-amino-4-hydroxy-6-hydroxymethyldihydropteridine diphosphokinase (HPPK)
   2-Amino-4-hydroxy-6-hydroxymethyl-7,8-dihydropteridine + ATP -> 2-Amino-4-hydroxy-6-hydroxymethyl-7,8-dihydropteridine diphosphate + AMP + H+  (cytosol)
   Genes: g.23116.CDS.1584

21. Meso-diaminopimelate D-dehydrogenase (DAPMDH)
   meso-2,6-Diaminoheptanedioate + H2O + NADP+ <-> H+ + L-2-Amino-6-oxopimelate + NADPH + Ammonium  (cytosol)
   Genes: g.23116.CDS.798

22. 5-Formethyltetrahydrofolate Cyclo-Ligase (FTHFCL), EC 6.3.3.2
   5-formyltetrahydrofolate(2-) + ATP -> ADP + 5,10-Methenyltetrahydrofolate + phosphate  (cytosol)
   Genes: g.23116.CDS.1481

23. GTP 7, 8-8, 9-Dihydrolase (r0120), EC 3.5.4.16
   GTP + H2O -> Formamidopyrimidine nucleoside triphosphate  (cytosol)
   Genes: g.23116.CDS.1533

24. Formamidopyrimidine Nucleoside Triphosphate 7, 8-8, 9-Dihydrolase (r0775), EC 3.5.4.16
   Formamidopyrimidine nucleoside triphosphate + H2O -> 2,5-Diaminopyrimidine nucleoside triphosphate + Formate + H+  (cytosol)
   Genes: g.23116.CDS.1533

25. GTP 7, 8-8, 9-Dihydrolase (r0777), EC 3.5.4.16
   2,5-Diaminopyrimidine nucleoside triphosphate -> 2,5-Diamino-6-(5-triphosphoryl-3,4-trihydroxy-2-oxopentyl)- amino-4-oxopyrimidine  (cytosol)
   Genes: g.23116.CDS.1533

26. 2-Amino-4-Hydroxy-6- (Erythro-1, 2, 3-Trihydroxypropyl) Dihydropteridine Triphosphate 7, 8-8, 9-Dihydrolase (r0708), EC 3.5.4.16
   7,8-dihydroneopterin 3-triphosphate(4-) + H2O -> 2,5-Diamino-6-(5-triphosphoryl-3,4-trihydroxy-2-oxopentyl)- amino-4-oxopyrimidine  (cytosol)
   Genes: g.23116.CDS.1533